A KEGG organism pathway
Organism: Alteromonas sp. BL110 (Prokaryotes > Bacteria > other Gammaproteobacteria > Alteromonas)
Genes are placed on KEGG's reference pathway by orthology. The organism may not use every step.
Only part of this genome's gene assignments is listed here.

Genes:
  ligA (D1814_17940): DNA ligase (NAD+) [K01972; EC 6.5.1.2]
  recJ (D1814_04115): single-stranded-DNA-specific exonuclease [K07462; EC 3.1.-.-]

Name of this pathway: Base excision repair - Alteromonas sp. BL110
KEGG pathway alta03410
Class: Genetic Information Processing > Replication and repair

Base excision repair (BER) is the predominant DNA damage repair pathway for the processing of small base lesions, derived from oxidation and alkylation damages. BER is normally defined as DNA repair initiated by lesion-specific DNA glycosylases and completed by either of the two sub-pathways: short-patch BER where only one nucleotide is replaced and long-patch BER where 2-13 nucleotides are replaced. Each sub-pathway of BER relies on the formation of protein complexes that assemble at the site of the DNA lesion and facilitate repair in a coordinated fashion. This process of complex formation appears to provide an increase in specificity and efficiency to the BER pathway, thereby facilitating the maintenance of genome integrity by preventing the accumulation of highly toxic repair intermediates.
